A KEGG organism pathway
Organism: Paenibacillus polymyxa E681 (Prokaryotes > Bacteria > Bacilli > Paenibacillus)
Genes are placed on KEGG's reference pathway by orthology. The organism may not use every step.

## Reactions
  L-Selenocysteine => L-Alanine + Hydrogen selenide. L-Selenocysteine + Reduced acceptor <=> Hydrogen selenide + L-Alanine + Acceptor (R03599, EC 4.4.1.16). Catalysed by cysteine desulfurase / selenocysteine lyase: PPE_01542.
  Selenate => Adenylyl selenate. ATP + Selenate <=> Diphosphate + Adenylyl selenate (R04929, EC 2.7.7.4). Catalysed by sulfate adenylyltransferase: sat (PPE_04243).
  L-Selenocysteine => L-Selenocystathionine. O-Phosphorylhomoserine + L-Selenocysteine <=> L-Selenocystathionine + Orthophosphate (R04944, EC 2.5.1.48). Catalysed by cystathionine gamma-synthase: PPE_01407.
  L-Selenocystathionine => Selenohomocysteine. L-Selenocystathionine + H2O <=> Selenohomocysteine + Ammonia + Pyruvate (R04941, EC 4.4.1.13). Catalysed by cysteine-S-conjugate beta-lyase: PPE_01408.
  Selenohomocysteine => L-Selenomethionine. Selenohomocysteine + 5-Methyltetrahydropteroyltri-L-glutamate <=> L-Selenomethionine + Tetrahydropteroyltri-L-glutamate (R09365, EC 2.1.1.13, 2.1.1.14). Catalysed by 5-methyltetrahydrofolate--homocysteine methyltransferase: PPE_02562; 5-methyltetrahydropteroyltriglutamate--homocysteine methyltransferase: PPE_04575; methionine synthase / methylenetetrahydrofolate reductase (NADH): PPE_02925.
  L-Selenomethionine => Selenomethionyl-tRNA(Met). ATP + L-Selenomethionine + tRNA(Met) <=> AMP + Diphosphate + Selenomethionyl-tRNA(Met) (R04773, EC 6.1.1.10). Catalysed by methionyl-tRNA synthetase: PPE_02869.
  L-Selenocysteine => L-Selenocystathionine. O-Succinyl-L-homoserine + L-Selenocysteine <=> L-Selenocystathionine + Succinate (R04946, EC 2.5.1.48). Catalysed by cystathionine gamma-synthase: PPE_01407.
  Selenite => Hydrogen selenide. Hydrogen selenide + 3 NADP+ + 3 H2O <=> Selenite + 3 NADPH + 5 H+ (R03596, EC 1.8.1.9). Catalysed by thioredoxin reductase (NADPH): PPE_00183, PPE_04058.
  Methylselenic acid => Methaneselenol. 2 NADPH + 2 H+ + Methylselenic acid <=> 2 NADP+ + 2 H2O + Methaneselenol (R09372, EC 1.8.1.9). Catalysed by thioredoxin reductase (NADPH): PPE_00183, PPE_04058.

The pathway described above: Selenocompound metabolism - Paenibacillus polymyxa E681
KEGG pathway ppy00450
Class: Metabolism > Metabolism of other amino acids
